One subsystem of AGORA2 Escherichia coli KTE36, a genome-scale metabolic model of Escherichia coli KTE36, version 2.01: 39 reactions and 48 genes.

1. 2-Aryl-2-methylmalonate carboxy-lyase
   2-Aryl-2-methylmalonate + H+ <=> 2-Arylpropionate + CO2  (cytosol)
   Genes: WP_001283508.1 or WG3_RS13325

2. alcophosphamide:NAD+ oxidoreductase
   Aldophosphamide + H+ + NADH <=> Alcophosphamide + NAD+  (cytosol)
   Genes: WP_001058818.1 or WG3_RS09455 or WG3_RS18765 or WP_014639402.1 or WG3_RS20745 or WG3_RS23950 or WG3_RS16200 or WG3_RS09030

3. 2-carboxybenzaldehyde dehydrogenase
   H2O + NAD+ + o-Formylbenzoic acid <=> 2 H+ + NADH + Phthalate  (cytosol)
   Genes: WP_001289165.1 or WP_000799953.1 or WG3_RS21690

4. Cyclohexylamine:oxygen oxidoreductase (deaminating)
   Cyclohexylamine + H2O + O2 => Cyclohexanone + Hydrogen peroxide + Ammonium  (cytosol)
   Genes: WG3_RS03865 or WP_001094468.1

5. (1-Hydroxycyclohexan-1-yl)acetyl-CoA cyclohexanone-lyase
   (1-Hydroxycyclohexan-1-yl)acetyl-CoA <=> Acetyl-CoA + Cyclohexanone + H+  (cytosol)
   Genes: WG3_RS16070 or WP_001013507.1

6. cyclohexane-1,2-dione acylhydrolase (decyclizing)
   6-Oxohexanoate + H+ <=> Cyclohexan-1,2-dione + H2O  (cytosol)
   Genes: WG3_RS12050

7. cyclic-imide amidohydrolase (decyclicizing)
   H2O + 2,5-Pyrroledione <=> H+ + Maleamate  (cytosol)
   Genes: WP_001264341.1

8. cis-2-Chloro-4-carboxymethylenebut-2-en-1,4-olide cis-trans-isomerase
   cis-2-Chlorodienelactone <=> trans-2-Chlorodienelactone  (cytosol)
   Genes: WG3_RS12045 or WP_000781176.1

9. cis-3-Chloro-2-propene-1-ol:NAD+ oxidoreductase
   cis-3-Chloro-2-propene-1-ol + NAD+ <=> cis-3-Chloroallyl aldehyde + H+ + NADH  (cytosol)
   Genes: WG3_RS09455 or WP_001058818.1 or WG3_RS20745 or WG3_RS18765 or WP_014639402.1 or WG3_RS23950 or WG3_RS16200 or WG3_RS09030

10. Cephalosporin-C acetylhdrolase
   Cephalosporin C + H2O <=> Acetate + Deacetylcephalosporin C + H+  (cytosol)
   Genes: WP_016235793.1 or WP_016235412.1

11. Malonyl-CoA:3,4-dichloroaniline N-malonyltransferase
   3,4-Dichloroaniline + Malonyl-CoA <=> N-(3,4-Dichlorophenyl)-malonamate + CoA  (cytosol)
   Genes: WP_000187929.1 or WG3_RS09540

12. Dichloromethane chloride-lyase (chloride-hydrolysing)
   Dichloromethane + H2O <=> 2 Hydrochloric Acid + formaldehyde  (cytosol)
   Genes: WP_000281727.1 or WG3_RS01090 or WG3_RS19595

13. formaldehyde:NAD+ oxidoreductase (mycothiol-formylating)
   formaldehyde + Mycothiol + NAD+ <=> H+ + NADH + S-Formylmycothiol  (cytosol)
   Genes: WG3_RS21690 or WP_000799953.1 or WP_001289165.1

14. 5,6-dihydro-5-fluorouracil amidohydrolase
   5,6-Dihydro-5-fluorouracil + H2O <=> alpha-Fluoro-beta-ureidopropionic acid + H+  (cytosol)
   Genes: WG3_RS19145 or WG3_RS24505

15. 5-deoxy-5-fluorocytidine aminohydrolase
   5-Deoxy-5-fluorocytidine + H2O + H+ <=> 5-Deoxy-5-fluorouridine + Ammonium  (cytosol)
   Genes: WG3_RS15215

16. N-Formimino-L-aspartate iminohydrolase
   H2O + N-Formimino-L-aspartate <=> N-Formyl-L-aspartate + Ammonium  (cytosol)
   Genes: WG3_RS15280

17. ATP:5-fluorodeoxyuridine 5-phosphotransferase
   5-Fluorodeoxyuridine + ATP <=> 5-Fluorodeoxyuridine monophosphate + ADP  (cytosol)
   Genes: WP_001173653.1

18. ATP:5-fluorouridine 5-phosphotransferase
   5-Fluorouridine + ATP <=> 5-Fluorouridine monophosphate + ADP  (cytosol)
   Genes: WG3_RS02330 or WP_000808356.1

19. 5-fluorouridine monophosphate:diphosphate phospho-alpha-D-ribosyl-transferase
   5-Fluorouracil + H+ + 5-Phospho-alpha-D-ribose 1-diphosphate <=> 5-Fluorouridine monophosphate + Diphosphate  (cytosol)
   Genes: WP_000334221.1 or WG3_RS13030

20. ATP:guanidinoethyyl-methyl-phosphate phosphotransferase
   ATP + Guanidinoethyl methyl phosphate <=> ADP + H+ + N-Phosphoguanidinoethyl methyl phosphate  (cytosol)
   Genes: WP_000529576.1 or WG3_RS04430

21. 3-(hydroxyamino)phenol hydroxymutase
   3-Hydroxyaminophenol <=> Aminohydroquinone  (cytosol)
   Genes: WP_000710397.1

22. 4-Hydroxybenzoylformate carboxy-lyase
   4-Hydroxybenzoylformate + H+ <=> 4-Hydroxybenzaldehyde (iJN746) + CO2  (cytosol)
   Genes: WG3_RS07195

23. Trichloroethanol:NAD+ Oxidoreductase, EC 1.1.1.1
   Chloral Hydrate + H+ + NADH => Trichloroethanol + H2O + NAD+  (cytosol)
   Genes: WP_001058818.1 or WG3_RS09455 or WP_014639402.1 or WG3_RS18765 or WG3_RS20745 or WG3_RS23950 or WG3_RS16200 or WG3_RS09030

24. 4-Hydroxymethylsalicylaldehyde: NAD+ Oxidoreductase
   2-Hydroxy-4-hydroxymethyl-benzaldehyde + H2O + NAD+ <=> 4-Hydroxymethylsalicylate + 2 H+ + NADH  (cytosol)
   Genes: WG3_RS21690 or WP_000799953.1 or WP_001289165.1

25. 1-Hydroxy-2-naphthaldehyde: NAD+ Oxidoreductase
   1-Hydroxy-2-naphthaldehyde + H2O + NAD+ <=> 1-Hydroxy-2-naphthoate + 2 H+ + NADH  (cytosol)
   Genes: WP_000799953.1 or WG3_RS21690 or WP_001289165.1

26. 2-hydroxy-6-oxocyclohexane-1-carbonyl-CoA hydrolase (decyclizing)
   6-Oxo-2-hydroxycyclohexane-1-carboxyl-CoA + H2O <=> 3-Hydroxypimelyl-CoA + H+  (cytosol)
   Genes: WG3_RS12135 or WG3_RS16055 or WP_000425445.1

27. 4-hydroxy-5-phenyltetrahydro-1,3-oxazin-2-one:NAD+ oxidoreductase
   4-Hydroxy-5-phenyltetrahydro-1,3-oxazin-2-one + NAD+ <=> 5-Phenyl-1,3-oxazinane-2,4-dione + H+ + NADH  (cytosol)
   Genes: WG3_RS20745 or WG3_RS18765 or WP_014639402.1 or WG3_RS09455 or WP_001058818.1 or WG3_RS09030 or WG3_RS16200 or WG3_RS23950

28. 3-Isopropylbut-3-enoyl-CoA thioesterase
   3-Isopropylbut-3-enoyl-CoA + H2O <=> 3-Isopropylbut-3-enoic acid + CoA + 2 H+  (cytosol)
   Genes: WG3_RS12135 or WG3_RS16055 or WP_000425445.1

29. 2-Ketocyclohexane-1-carboxyl-CoA Hydrolase
   2-Oxocyclohexane-1-carbonyl-CoA + H2O <=> 2 H+ + Pimeloyl-CoA  (cytosol)
   Genes: WG3_RS12135 or WG3_RS16055 or WP_000425445.1

30. ATP:5-methyldeoxycytidine-5-phosphate phosphotransferase
   ATP + Deoxy-5-methylcytidylate <=> 5-Methyldeoxycytidine diphosphate + ADP  (cytosol)
   Genes: WP_000224573.1

31. 3-Methylsalicylaldehyde: NAD+ Oxidoreductase
   H2O + 2-Hydroxy-3-methylbenzaldehyde + NAD+ <=> 3-Methylsalicylate + 2 H+ + NADH  (cytosol)
   Genes: WG3_RS21690 or WP_000799953.1 or WP_001289165.1

32. 1-Naphthaldehyde: NAD+ Oxidoreductase
   1-Naphthaldehyde + H2O + NAD+ <=> alpha-Naphthoic acid + 2 H+ + NADH  (cytosol)
   Genes: WP_001289165.1 or WP_000799953.1 or WG3_RS21690

33. 2-Naphthaldehyde: NAD+ Oxidoreductase
   2-Naphthaldehyde + H2O + NAD+ <=> beta-Naphthoic acid + 2 H+ + NADH  (cytosol)
   Genes: WP_001289165.1 or WG3_RS21690 or WP_000799953.1

34. Penicillin hydrolase
   H2O + Penicillin <=> H+ + Penicilloic acid  (cytosol)
   Genes: WG3_RS19145 or WG3_RS24505

35. Penicillin G Hydrolase
   H2O + Penicillin G => Benzylpenicilloic acid + H+  (cytosol)
   Genes: WG3_RS24505 or WG3_RS19145

36. 2-phenyl-1,3-propanediol monocarbamate:NAD+ oxidoreductase
   2-Phenyl-1,3-propanediol monocarbamate + NAD+ <=> 3-Carbamoyl-2-phenylpropionaldehyde + H+ + NADH  (cytosol)
   Genes: WP_001058818.1 or WG3_RS09455 or WP_014639402.1 or WG3_RS18765 or WG3_RS20745 or WG3_RS23950 or WG3_RS16200 or WG3_RS09030

37. trans-3-Chloro-2-propene-1-ol:NAD+ oxidoreductase
   NAD+ + trans-3-Chloro-2-propene-1-ol <=> H+ + NADH + trans-3-Chloroallyl aldehyde  (cytosol)
   Genes: WG3_RS16200 or WG3_RS09030 or WG3_RS23950 or WG3_RS20745 or WG3_RS18765 or WP_014639402.1 or WG3_RS09455 or WP_001058818.1

38. 6-thioinosine 5-monophosphate:NAD+ oxidoreductase
   6-Thioinosine 5-monophosphate + H2O + NAD+ <=> 6-Thioxanthine 5-monophosphate + H+ + NADH  (cytosol)
   Genes: WP_001299507.1

39. ATP:viomycin O-phosphotransferase
   ATP + Viomycin <=> ADP + H+ + O-Phosphoviomycin  (cytosol)
   Genes: WP_000002907.1 or WG3_RS17630

Subsystem: Xenobiotics metabolism